AGORA 1.03 Cloacibacillus evryensis DSM 19522: Phenylalanine metabolism
Organism: Cloacibacillus evryensis DSM 19522
7 reactions and 10 genes.

1. 3-dehydroquinate dehydratase, irreversible, EC 4.2.1.10
   3-Dehydroquinate -> 3-Dehydroshikimate + Water  (cytosol)
   Genes: g.216301.CDS.2210

2. shikimate dehydrogenase, EC 1.1.1.25, 1.1.1.282
   3-Dehydroshikimate + proton + Nicotinamide adenine dinucleotide phosphate - reduced <-> Nicotinamide adenine dinucleotide phosphate + Shikimate  (cytosol)
   Genes: g.216301.CDS.2015 or g.216301.CDS.2179 or g.216301.CDS.2878 or g.216301.CDS.2587

3. L-arogenate:2-oxoglutarate aminotransferase
   L-Arogenate + Oxaloacetate <-> L-aspartate(1-) + Prephenate  (cytosol)
   Genes: g.216301.CDS.362 or g.216301.CDS.3201

4. prephenate dehydratase, EC 4.2.1.51, 4.2.1.91
   proton + Prephenate -> carbon dioxide + Water + keto-phenylpyruvate  (cytosol)
   Genes: g.216301.CDS.1581

5. Phenylalanine Transaminase, EC 2.6.1.1, 2.6.1.5, 2.6.1.57
   2-Oxoglutarate + L-phenylalanine <-> L-glutamate(1-) + keto-phenylpyruvate  (cytosol)
   Genes: unknown gene and (g.216301.CDS.3201 or g.216301.CDS.362)

6. 3-phosphoshikimate 1-carboxyvinyltransferase, EC 2.5.1.19
   Phosphoenolpyruvate + Shikimate 5-phosphate <-> 5-O-(1-Carboxyvinyl)-3-phosphoshikimate + hydrogenphosphate  (cytosol)
   Genes: g.216301.CDS.1076

7. chorismate synthase, EC 4.2.3.5
   5-O-(1-Carboxyvinyl)-3-phosphoshikimate -> chorismate + hydrogenphosphate  (cytosol)
   Genes: g.216301.CDS.1804